Lactobacillus plantarum strain P67 (Tjmoutinho/Lactobacillus): Amino sugar and nucleotide sugar metabolism
Organism: Lactiplantibacillus plantarum
15 reactions and 17 genes.
The model file names no subsystems; reactions are grouped by the subsystem or pathway that their identifiers have in BiGG, VMH, KEGG or MetaCyc, so a group may be only a fragment of its pathway.

- ATP + L-Arabinose <-> ADP + H+ + beta-L-Arabinose 1-phosphate in the cytosol. ATP:L-arabinose 1-phosphotransferase (EC 2.7.1.46), encoded by 1590_._332_._peg_._649.
- CDPparatose <-> CDPtyvelose in the cytosol. CDP-3,6-dideoxy-D-glucose 2-epimerase (EC 5.1.3.10), encoded by 1590_._332_._peg_._2835.
- H2O + N-Acetyl-D-glucosamine 6-phosphate <-> Acetate + D-Glucosamine phosphate in the cytosol. N-Acetyl-D-glucosamine-6-phosphate amidohydrolase (EC 3.5.1.25), encoded by 1590_._332_._peg_._872.
- H2O + D-Glucosamine phosphate -> NH3 + D-fructose-6-phosphate in the cytosol. D-glucosamine-6-phosphate aminohydrolase (ketol isomerizing) (EC 3.5.99.6), encoded by 1590_._332_._peg_._615.
- D-Glucosamine1-phosphate <-> D-Glucosamine phosphate in the cytosol. D-Glucosamine 1-phosphate 1,6-phosphomutase (EC 5.4.2.10), encoded by 1590_._332_._peg_._1359.
- N-Acetyl-D-glucosamine 6-phosphate <-> N-Acetylmannosamine 6-phosphate in the cytosol. N-Acetyl-D-glucosamine 6-phosphate 2-epimerase (EC 5.1.3.9), encoded by 1590_._332_._peg_._671.
- ATP + N-Acetyl-D-mannosamine <-> ADP + H+ + N-Acetylmannosamine 6-phosphate in the cytosol. ATP:N-acyl-D-mannosamine 6-phosphotransferase (EC 2.7.1.60), encoded by 1590_._332_._peg_._2219.
- NADP + UDP-MurNAc <-> NADPH + H+ + UDP-N-acetylglucosamine enolpyruvate in the cytosol. UDP-N-acetylmuramate:NADP+ oxidoreductase (EC 1.1.1.158, 1.3.1.98), encoded by 1590_._332_._peg_._1353.
- UDP-N-acetylglucosamine + Phosphoenolpyruvate <-> Phosphate + UDP-N-acetylglucosamine enolpyruvate in the cytosol. Phosphoenolpyruvate:UDP-N-acetyl-D-glucosamine 1-carboxyvinyl-transferase (EC 2.5.1.7), encoded by 1590_._332_._peg_._1881 or 1590_._332_._peg_._2018.
- Acetyl-CoA + D-Glucosamine1-phosphate -> CoA + H+ + N-Acetyl-D-glucosamine1-phosphate in the cytosol. Acetyl-CoA:D-glucosamine-1-phosphate N-acetyltransferase (EC 2.3.1.157), encoded by 1590_._332_._peg_._2000 and 1590_._332_._peg_._2000.
- UTP + N-Acetyl-D-glucosamine1-phosphate <-> PPi + UDP-N-acetylglucosamine in the cytosol. UTP:N-acetyl-alpha-D-glucosamine-1-phosphate uridylyltransferase (EC 2.7.7.23), encoded by (1590_._332_._peg_._2000 and 1590_._332_._peg_._2000) or 1590_._332_._peg_._445.
- H2O + UDP-N-acetylglucosamine -> UDP + N-Acetyl-D-mannosamine in the cytosol. UDP-N-acetyl-D-glucosamine 2-epimerase (EC 3.2.1.183, 5.1.3.14), encoded by 1590_._332_._peg_._2835.
- UDP-N-acetylglucosamine <-> UDP-N-acetyl-D-galactosamine in the cytosol. UDP-N-acetyl-D-glucosamine 4-epimerase (EC 5.1.3.2, 5.1.3.7), encoded by 1590_._332_._peg_._1611 or 1590_._332_._peg_._3029 or 1590_._332_._peg_._736 or 1590_._332_._peg_._953.
- UDP-N-acetylglucosamine <-> UDP-N-acetyl-D-mannosamine in the cytosol. UDP-N-acetyl-D-glucosamine 2-epimerase (EC 5.1.3.14), encoded by 1590_._332_._peg_._2835.
- ATP + D-Galacturonate <-> ADP + H+ + D-Galacturonate 1-phosphate in the cytosol. ATP:D-galacturonate 1-phosphotransferase (EC 2.7.1.44), encoded by 1590_._332_._peg_._116.

Genes: 1590_._332_._peg_._649, 1590_._332_._peg_._2835, 1590_._332_._peg_._1611, 1590_._332_._peg_._3029, 1590_._332_._peg_._736, 1590_._332_._peg_._953, 1590_._332_._peg_._872, 1590_._332_._peg_._2219, 1590_._332_._peg_._615, 1590_._332_._peg_._671, 1590_._332_._peg_._1353, 1590_._332_._peg_._1881, 1590_._332_._peg_._2018, 1590_._332_._peg_._2000, 1590_._332_._peg_._116, 1590_._332_._peg_._1359, 1590_._332_._peg_._445